Cardiolipin Biosynthesis CL(10:0/19:0/23:0/24:0) (SMP0178908, PW180600)

Organism: Homo sapiens
Category: Metabolite Pathway / Metabolic

Description:
Cardiolipin (CL) is an important component of the inner mitochondrial membrane where it constitutes about 20% of the total lipid composition. It is essential for the optimal function of numerous enzymes that are involved in mitochondrial energy metabolism (Wikipedia). Cardiolipin biosynthesis occurs mainly in the mitochondria, but there also exists an alternative synthesis route for CDP-diacylglycerol that takes place in the endoplasmic reticulum. This second route may supplement this pathway. All membrane-localized enzymes are coloured dark green in the image. First, dihydroxyacetone phosphate (or glycerone phosphate) from glycolysis is used by the cytosolic enzyme glycerol-3-phosphate dehydrogenase [NAD(+)] to synthesize sn-glycerol 3-phosphate. Second, the mitochondrial outer membrane enzyme glycerol-3-phosphate acyltransferase esterifies an acyl-group to the sn-1 position of sn-glycerol 3-phosphate to form 1-acyl-sn-glycerol 3-phosphate (lysophosphatidic acid or LPA). Third, the enzyme 1-acyl-sn-glycerol-3-phosphate acyltransferase converts LPA into phosphatidic acid (PA or 1,2-diacyl-sn-glycerol 3-phosphate) by esterifying an acyl-group to the sn-2 position of the glycerol backbone. PA is then transferred to the inner mitochondrial membrane to continue cardiolipin synthesis. Fourth, magnesium-dependent phosphatidate cytidylyltransferase catalyzes the conversion of PA into CDP-diacylglycerol. Fifth, CDP-diacylglycerol--glycerol-3-phosphate 3-phosphatidyltransferase synthesizes phosphatidylglycerophosphate (PGP). Sixth, phosphatidylglycerophosphatase and protein-tyrosine phosphatase dephosphorylates PGP to form phosphatidylglycerol (PG). Last, cardiolipin synthase catalyzes the synthesis of cardiolipin by transferring a phosphatidyl group from a second CDP-diacylglycerol to PG. It requires a divalent metal cation cofactor.

Reactions among these elements:
1. Dihydroxyacetone phosphate + NADH => Glycerol 3-phosphate + NAD; catalyst: Glycerol-3-phosphate dehydrogenase [NAD(+)], cytoplasmic (GPD1)
2. Decanoyl-CoA + Glycerol 3-phosphate => Coenzyme A + LysoPA(10:0/0:0); catalyst: Glycerol-3-phosphate acyltransferase (GPAM), glycerol-3-phosphate acyltransferase
3. LysoPA(10:0/0:0) + Nonadecanoyl-CoA => Coenzyme A + PA(10:0/19:0); catalyst: 1-Acyl-sn-glycerol-3-phosphate acyltransferase epsilon

Proteins:
Glycerol-3-phosphate dehydrogenase [NAD(+)], cytoplasmic (GPD1, P21695); 1-Acyl-sn-glycerol-3-phosphate acyltransferase epsilon (AGPAT5, Q9NUQ2); Phosphatidate cytidylyltransferase 2 (CDS2, O95674); CDP-diacylglycerol--glycerol-3-phosphate 3-phosphatidyltransferase, mitochondrial (PGS1, Q32NB8); Phosphatidylglycerophosphatase and protein-tyrosine phosphatase 1 (PTPMT1, Q8WUK0); Glycerol-3-phosphate acyltransferase

Genes in the diagram:
GPAM

Metabolites:
Coenzyme A; Cytidine monophosphate; Cytidine triphosphate; Decanoyl-CoA; Dihydroxyacetone phosphate; Glycerol 3-phosphate; Hydrogen Ion; LysoPA(10:0/0:0); NAD; NADH; Nonadecanoyl-CoA; PA(10:0/19:0); PG(16:0/16:0); Phosphate; Pyrophosphate; Water

References:
PMID 16678169, PMID 21173190, PMID 22409430, PMID 16460752, PMID 24549054, PMID 7772607, PMID 14702039, PMID 17974005